One subsystem of Path2Models BMID000000142137, a genome-scale metabolic model of Mycoplasma gallisepticum VA94_7994-1-7P: 5 reactions and 4 genes.
The model assigns no subsystems; reactions are grouped by the KEGG pathway of their KEGG reaction, so a group may be only a fragment of its pathway. Arrows are two-way because the pipeline did not curate directions.

reaction | equation | compartment | EC | gene rule | PMID
Hydrogen selenide:NADP+ oxidoreductase | 2 H(+) + 3 H2O + 3 NADP(+) + hydrogen selenide <-> 5 H(+) + selenous acid + 3 NADPH | intracellular | 1.8.1.2, 1.8.1.9 | HFMG94VAA_2642 or HFMG94VAA_3550 | -
Selenomethionine:tRNAMet ligase (AMP-forming) | diphosphate(3-) + AMP + Sem-tRNA(Met) <-> L-selenomethionine + ATP + tRNA(Met) | intracellular | 6.1.1.10 | HFMG94VAA_1300 | -
L-selenocysteine selenide-lyase (L-alanine-forming) | H(+) + L-alanine zwitterion + an oxidized electron acceptor + hydrogen selenide <-> AH2 + L-selenocysteine zwitterion | intracellular | 4.4.1.16 | HFMG94VAA_2221 | -
Se-methyl-L-selenocysteine methaneselenol-lyase (deaminating; pyruvate-forming) | H2O + Se-methyl-L-selenocysteine zwitterion <-> NH4(+) + pyruvate + methylselenol | intracellular | 4.4.1.16 | HFMG94VAA_2221 | -
methaneselenol:NADP+ oxidoreductase | 2 H2O + 2 NADP(+) + methylselenol <-> 2 H(+) + Methylselenic acid + 2 NADPH | intracellular | 1.8.1.9 | HFMG94VAA_2642 or HFMG94VAA_3550 | -

Genes: HFMG94VAA_2642, HFMG94VAA_3550, HFMG94VAA_1300, HFMG94VAA_2221

Subsystem: Selenocompound metabolism